One subsystem of C_beijerinckii_13821 (DriesClose/Validation-PaRMMoSaHN), a genome-scale metabolic model of an organism or community that the file does not name: 42 reactions and 12 genes.

reaction | equation | compartment | EC | gene rule | PMID
Palmitoyl-CoA hydrolase | H2O + Palmitoyl-CoA → H+ + CoA + Palmitate | cytosol | 3.1.2.2 | - | -
Butyryl-[acyl-carrier protein]:malonyl-CoA C-acyltransferase(decarboxylating, oxoacyl- and enoyl-reducing) | H+ + NADH + But-2-enoyl-[acyl-carrier protein] → NAD + Butyryl-ACP | cytosol | 1.3.1.9 | EGBHEG_01665 or EGBHEG_01720 | -
butyryl-[acyl-carrier protein]:malonyl-[acyl-carrier-protein] C-acyltransferase (decarboxylating) | H+ + Butyryl-ACP + Malonyl-acyl-carrierprotein- → CO2 + 3-Oxohexanoyl-[acp] + ACP | cytosol | 2.3.1.179, 2.3.1.41 | EGBHEG_01720 or EGBHEG_11405 or EGBHEG_18875 or EGBHEG_18895 or EGBHEG_25505 or EGBHEG_25510 or EGBHEG_25580 | -
(3R)-3-Hydroxyhexanoyl-[acyl-carrier-protein]:NADP+ oxidoreductase | NADP + D-3-Hydroxyhexanoyl-[acp] ⇌ H+ + NADPH + 3-Oxohexanoyl-[acp] | cytosol | 2.3.1.86 | EGBHEG_01720 or EGBHEG_12445 or EGBHEG_14800 | -
acetyl-CoA:[acyl-carrier-protein] S-acetyltransferase | Acetyl-CoA + ACP ⇌ CoA + Acetyl-ACP | cytosol | 2.3.1.180 | EGBHEG_01720 or EGBHEG_18875 or EGBHEG_25580 | -
Acyl-[acyl-carrier-protein]:malonyl-[acyl-carrier-protein] C-acyltransferase (decarboxylating) | H+ + Malonyl-acyl-carrierprotein- + Acetyl-ACP → CO2 + Acetoacetyl-ACP + ACP | cytosol | 2.3.1.179, 2.3.1.41 | EGBHEG_01720 or EGBHEG_11405 or EGBHEG_18875 or EGBHEG_18895 or EGBHEG_25505 or EGBHEG_25510 or EGBHEG_25580 | -
(3R)-3-Hydroxybutanoyl-[acyl-carrier protein]:NADP+ oxidoreductase | NADP + (R)-3-Hydroxybutanoyl-[acyl-carrier protein] ⇌ H+ + NADPH + Acetoacetyl-ACP | cytosol | 2.3.1.86 | EGBHEG_01720 or EGBHEG_12445 or EGBHEG_14800 | -
Malonyl-CoA:[acyl-carrier-protein] S-malonyltransferase | Malonyl-CoA + ACP → CoA + Malonyl-acyl-carrierprotein- | cytosol | 2.3.1.86 | EGBHEG_01720 or EGBHEG_18885 | -
Octanoyl-[acyl-carrier protein]:malonyl-[acyl-carrier-protein] C-acyltransferase (decarboxylating) | H+ + Octanoyl-ACP + Malonyl-acyl-carrierprotein- → CO2 + 3-oxodecanoyl-acp + ACP | cytosol | 2.3.1.179, 2.3.1.41 | EGBHEG_01720 or EGBHEG_11405 or EGBHEG_18875 or EGBHEG_18895 or EGBHEG_25505 or EGBHEG_25510 or EGBHEG_25580 | -
(3R)-3-Hydroxydecanoyl-[acyl-carrier-protein]:NADP+ oxidoreductase | H+ + NADPH + 3-oxodecanoyl-acp → NADP + (R)-3-Hydroxydecanoyl-[acyl-carrier protein] | cytosol | 2.3.1.86 | EGBHEG_01720 or EGBHEG_12445 or EGBHEG_14800 | -
(3R)-3-Hydroxybutanoyl-[acyl-carrier-protein] hydro-lyase | (R)-3-Hydroxydecanoyl-[acyl-carrier protein] ⇌ H2O + (2E)-Decenoyl-[acp] | cytosol | 2.3.1.86 | EGBHEG_01720 or EGBHEG_18905 | -
Decanoyl-[acyl-carrier protein]:malonyl-CoA C-acyltransferase(decarboxylating, oxoacyl- and enoyl-reducing) | H+ + NADH + (2E)-Decenoyl-[acp] → NAD + Decanoyl-ACP | cytosol | 1.3.1.9 | EGBHEG_01665 or EGBHEG_01720 | -
Decanoyl-[acyl-carrier protein]:malonyl-[acyl-carrier-protein] C-acyltransferase (decarboxylating) | H+ + Decanoyl-ACP + Malonyl-acyl-carrierprotein- → CO2 + 3-oxododecanoyl-acp + ACP | cytosol | 2.3.1.179, 2.3.1.41 | EGBHEG_01720 or EGBHEG_11405 or EGBHEG_18875 or EGBHEG_18895 or EGBHEG_25505 or EGBHEG_25510 or EGBHEG_25580 | -
(3R)-3-Hydroxydodecanoyl-[acyl-carrier-protein]:NADP+ oxidoreductase | NADP + D-3-Hydroxydodecanoyl-[acp] ⇌ H+ + NADPH + 3-oxododecanoyl-acp | cytosol | 2.3.1.86 | EGBHEG_01720 or EGBHEG_12445 or EGBHEG_14800 | -
Tetradecanoyl-[acyl-carrier protein]:malonyl-[acyl-carrier-protein] C-acyltransferase (decarboxylating) | H+ + Myristoyl-ACP + Malonyl-acyl-carrierprotein- → CO2 + 3-oxohexadecanoyl-acp + ACP | cytosol | 2.3.1.179, 2.3.1.41 | EGBHEG_01720 or EGBHEG_11405 or EGBHEG_18875 or EGBHEG_18895 or EGBHEG_25505 or EGBHEG_25510 or EGBHEG_25580 | -
(3R)-3-Hydroxypalmitoyl-[acyl-carrier-protein]:NADP+ oxidoreductase | NADP + R-3-hydroxypalmitoyl-acyl-carrierprotein- ⇌ H+ + NADPH + 3-oxohexadecanoyl-acp | cytosol | 2.3.1.86 | EGBHEG_01720 or EGBHEG_12445 or EGBHEG_14800 | -
dodecanoyl-[acyl-carrier-protein]:malonyl-[acyl-carrier-protein] C-acyltransferase (decarboxylating) | H+ + Dodecanoyl-ACP + Malonyl-acyl-carrierprotein- → CO2 + 3-oxotetradecanoyl-acp + ACP | cytosol | 2.3.1.179, 2.3.1.41 | EGBHEG_01720 or EGBHEG_11405 or EGBHEG_18875 or EGBHEG_18895 or EGBHEG_25505 or EGBHEG_25510 or EGBHEG_25580 | -
(3R)-3-Hydroxytetradecanoyl-[acyl-carrier-protein]:NADP+ oxidoreductase | NADP + HMA ⇌ H+ + NADPH + 3-oxotetradecanoyl-acp | cytosol | 2.3.1.86 | EGBHEG_01720 or EGBHEG_12445 or EGBHEG_14800 | -
hexanoyl-[acyl-carrier protein]:malonyl-[acyl-carrier-protein] C-acyltransferase (decarboxylating) | H+ + Hexanoyl-ACP + Malonyl-acyl-carrierprotein- → CO2 + 3-oxooctanoyl-acp + ACP | cytosol | 2.3.1.179, 2.3.1.41 | EGBHEG_01720 or EGBHEG_11405 or EGBHEG_18875 or EGBHEG_18895 or EGBHEG_25505 or EGBHEG_25510 or EGBHEG_25580 | -
(3R)-3-Hydroxyoctanoyl-[acyl-carrier-protein]:NADP+ oxidoreductase | NADP + (R)-3-Hydroxyoctanoyl-[acyl-carrier protein] ⇌ H+ + NADPH + 3-oxooctanoyl-acp | cytosol | 2.3.1.86 | EGBHEG_01720 or EGBHEG_12445 or EGBHEG_14800 | -
Dodecanoyl-[acyl-carrier protein]:malonyl-CoA C-acyltransferase(decarboxylating, oxoacyl- and enoyl-reducing) | H+ + NADH + (2E)-Dodecenoyl-[acp] → NAD + Dodecanoyl-ACP | cytosol | 1.3.1.9 | EGBHEG_01665 or EGBHEG_01720 | -
(3R)-3-Hydroxybutanoyl-[acyl-carrier-protein] hydro-lyase | D-3-Hydroxyhexanoyl-[acp] ⇌ H2O + (2E)-Hexenoyl-[acp] | cytosol | 2.3.1.86 | EGBHEG_01720 or EGBHEG_18905 | -
Hexanoyl-[acyl-carrier protein]:malonyl-CoA C-acyltransferase(decarboxylating, oxoacyl- and enoyl-reducing) | H+ + NADH + (2E)-Hexenoyl-[acp] → NAD + Hexanoyl-ACP | cytosol | 1.3.1.9 | EGBHEG_01665 or EGBHEG_01720 | -
(3R)-3-Hydroxypalmitoyl-[acyl-carrier-protein] hydro-lyase | R-3-hydroxypalmitoyl-acyl-carrierprotein- ⇌ H2O + (2E)-Hexadecenoyl-[acp] | cytosol | 2.3.1.86 | EGBHEG_01720 or EGBHEG_18905 | -
Hexadecanoyl-[acyl-carrier protein]:malonyl-CoA C-acyltransferase(decarboxylating, oxoacyl- and enoyl-reducing) | H+ + NADH + (2E)-Hexadecenoyl-[acp] → NAD + hexadecanoyl-acp | cytosol | 1.3.1.9 | EGBHEG_01665 or EGBHEG_01720 | -
(3R)-3-Hydroxybutanoyl-[acyl-carrier-protein] hydro-lyase | (R)-3-Hydroxyoctanoyl-[acyl-carrier protein] → H2O + (2E)-Octenoyl-[acp] | cytosol | 2.3.1.86 | EGBHEG_01720 or EGBHEG_18905 | -
Octanoyl-[acyl-carrier protein]:malonyl-CoA C-acyltransferase(decarboxylating, oxoacyl- and enoyl-reducing) | H+ + NADH + (2E)-Octenoyl-[acp] → NAD + Octanoyl-ACP | cytosol | 1.3.1.9 | EGBHEG_01665 or EGBHEG_01720 | -
(3R)-3-Hydroxypalmitoyl-[acyl-carrier-protein] hydro-lyase | HMA ⇌ H2O + (2E)-Tetradecenoyl-[acp] | cytosol | 2.3.1.86 | EGBHEG_01720 or EGBHEG_18905 | -
Tetradecanoyl-[acyl-carrier protein]:malonyl-CoA C-acyltransferase(decarboxylating, oxoacyl- and enoyl-reducing) | H+ + NADH + (2E)-Tetradecenoyl-[acp] → NAD + Myristoyl-ACP | cytosol | 1.3.1.9 | EGBHEG_01665 or EGBHEG_01720 | -
decanoyl-CoA hydrolase | H2O + Decanoyl-CoA → H+ + CoA + Decanoate | cytosol | 3.1.2.2 | - | -
lauroyl-CoA hydrolase | H2O + Lauroyl-CoA → H+ + CoA + ddca | cytosol | 3.1.2.2 | - | -
myristoyl-CoA hydrolase | H2O + Myristoyl-CoA → H+ + CoA + Myristic acid | cytosol | 3.1.2.2 | - | -
Stearoyl-CoA hydrolase | H2O + strcoa → H+ + CoA + ocdca | cytosol | 3.1.2.2 | - | -
Icosanoyl-CoA hydrolase | H2O + Icosanoyl-CoA → 2 H+ + CoA + Arachidic acid | cytosol | 3.1.2.2 | - | -
Oleoyl-CoA hydrolase | H2O + Oleoyl-CoA → H+ + CoA + Oleate | cytosol | 3.1.2.2 | - | -
Linoleoyl-CoA hydrolase | H2O + Linoleoyl-CoA → 2 H+ + CoA + Linoleate | cytosol | 3.1.2.2 | - | -
rxn11713 | H2O + alpha-Linolenoyl-CoA → 2 H+ + CoA + Linolenate | cytosol | 3.1.2.2 | - | -
rxn11714 | H2O + (5Z,8Z,11Z,14Z,17Z)-Icosapentaenoyl-CoA → 2 H+ + CoA + Eicosapentaenoic acid | cytosol | 3.1.2.2 | - | -
rxn11715 | H2O + (4Z,7Z,10Z,13Z,16Z,19Z)-Docosahexaenoyl-CoA → 2 H+ + CoA + Docosahexaenoic acid | cytosol | 3.1.2.2 | - | -
rxn11716 | H2O + gamma-Linolenoyl-CoA → 2 H+ + CoA + Gamolenic acid | cytosol | 3.1.2.2 | - | -
rxn11717 | H2O + 8,11,14-Icosatrienoyl-CoA → 2 H+ + CoA + 8,11,14-Icosatrienoate | cytosol | 3.1.2.2 | - | -
rxn11718 | H2O + Arachidonyl-CoA → 2 H+ + CoA + Arachidonate | cytosol | 3.1.2.2 | - | -

Subsystem: stearate biosynthesis III (fungi)